Lactobacillus reuteri strain 105d (Tjmoutinho/Lactobacillus): Glycerolipid metabolism
Organism: Limosilactobacillus reuteri
4 reactions and 7 genes.
The model file names no subsystems; reactions are grouped by the subsystem or pathway that their identifiers have in BiGG, VMH, KEGG or MetaCyc, so a group may be only a fragment of its pathway.

1. glycerol:NAD+ 2-oxidoreductase, EC 1.1.1.6
   NAD + Glycerol ⇌ NADH + H+ + Glycerone  (cytosol)
   Genes: 1598_._343_._peg_._171 or 1598_._343_._peg_._171

2. ATP:glycerol 3-phosphotransferase, EC 2.7.1.30
   ATP + Glycerol ⇌ ADP + H+ + Glycerol-3-phosphate  (cytosol)
   Genes: 1598_._343_._peg_._985

3. Glycerol:NAD+ oxidoreductase, EC 1.1.1.-, 1.1.1.1, 1.1.1.21
   NAD + Glycerol ⇌ NADH + H+ + D-Glyceraldehyde  (cytosol)
   Genes: 1598_._343_._peg_._1292 or 1598_._343_._peg_._1923 or 1598_._343_._peg_._579 or 1598_._343_._peg_._69

4. propane-1,3-diol:NAD+ 1-oxidoreductase, EC 1.1.1.202
   NAD + 1,3-Propanediol ⇌ NADH + H+ + 3-Hydroxypropanal  (cytosol)
   Genes: 1598_._343_._peg_._1184 or 1598_._343_._peg_._1184